EMBL GEMs Streptomyces albus DSM 41398: PHAs Metabolism
Organism: Streptomyces albus DSM 41398
8 reactions and 1 gene.
The model file names no subsystems; reactions are grouped by the subsystem or pathway that their identifiers have in BiGG, VMH, KEGG or MetaCyc, so a group may be only a fragment of its pathway.

reaction | equation | compartment | EC | gene rule | PMID
3 Hydroxyacyl ACPCoA Transacylase | (R)-3-Hydroxydodecanoyl-[acyl-carrier protein] + Coenzyme A <=> Acyl carrier protein + (R)-3-Hydroxydodecanoyl-CoA | cytosol | - | - | -
3 Hydroxyacyl ACPCoA Transacylase | (R)-3-Hydroxytetradecanoyl-[acyl-carrier protein] + Coenzyme A <=> Acyl carrier protein + (R)-3-hydroxytetradecanoyl-coa | cytosol | - | - | -
3 Hydroxyacyl ACPCoA Transacylase | (R)-3-Hydroxyhexanoyl-[acyl-carrier protein] + Coenzyme A <=> Acyl carrier protein + (R)-Hydroxyhexanoyl-CoA | cytosol | - | - | -
3 Hydroxyacyl ACPCoA Transacylase | (R)-3-Hydroxyoctanoyl-[acyl-carrier protein] + Coenzyme A <=> Acyl carrier protein + (R)-Hydroxyoctanoyl-CoA | cytosol | - | - | -
3R  3 Hydroxyacyl CoANADP oxidoreductase | 3-Oxooctanoyl-CoA + H+ + Nicotinamide adenine dinucleotide phosphate - reduced <=> Nicotinamide adenine dinucleotide phosphate + (R)-Hydroxyoctanoyl-CoA | cytosol | 1.1.1.36 | WP_040253449.1 | -
3R  3 Hydroxyacyl CoANADP oxidoreductase | 3-Oxohexanoyl-CoA + H+ + Nicotinamide adenine dinucleotide phosphate - reduced <=> Nicotinamide adenine dinucleotide phosphate + (R)-Hydroxyhexanoyl-CoA | cytosol | 1.1.1.36 | WP_040253449.1 | -
3R  3 Hydroxyacyl CoANADP oxidoreductase | 3-Oxotetradecanoyl-CoA + H+ + Nicotinamide adenine dinucleotide phosphate - reduced <=> Nicotinamide adenine dinucleotide phosphate + (R)-3-hydroxytetradecanoyl-coa | cytosol | 1.1.1.36 | WP_040253449.1 | -
R  Hydroxyacyl CoANADP oxidoreductase | 3-Oxododecanoyl-CoA + H+ + Nicotinamide adenine dinucleotide phosphate - reduced <=> Nicotinamide adenine dinucleotide phosphate + (R)-3-Hydroxydodecanoyl-CoA | cytosol | - | WP_040253449.1 | -